# 2-Oxocarboxylic acid metabolism - Bacillus thuringiensis serovar kurstaki HD73
KEGG pathway btt01210
Organism: Bacillus thuringiensis serovar kurstaki HD73 (Prokaryotes > Bacteria > Bacilli > Bacillus)
Genes are placed on KEGG's reference pathway by orthology. The organism may not use every step.
Class: Pathway map

2-Oxocarboxylic acids, also called 2-oxo acids and alpha-keto acids, are the most elementary set of metabolites that includes pyruvate (2-oxopropanoate), 2-oxobutanoate, oxaloacetate (2-oxosuccinate) and 2-oxoglutarate. This diagram illustrates the architecture of chain extension and modification reaction modules for 2-oxocarboxylic acids. The chain extension module RM001 is a tricarboxylic pathway where acetyl-CoA derived carbon is used to extend the chain length by one. The chain modification modules RM002 (including RM032) and RM033, together with a reductive amination step (RC00006 or RC00036), generate basic and branched-chain amino acids, respectively. The modification module RM030 is used in the biosynthesis of glucosinolates, a class of plant secondary metabolites, for conversion to oxime followed by addition of thio-glucose moiety. Furthermore, the chain extension from 2-oxoadipate to 2-oxosuberate is followed by coenzyme B biosynthesis in methonogenic archaea.

## Valine/isoleucine biosynthesis, pyruvate => valine / 2-oxobutanoate => isoleucine (module M00019, complete in this genome)
Step 1: Pyruvate => (S)-2-Acetolactate. (S)-2-Acetolactate + CO2 <=> 2 Pyruvate (R00226, EC 2.2.1.6). Catalysed by acetolactate synthase I/II/III large subunit: HD73_1000, HD73_1627, HD73_2026; acetolactate synthase I/III small subunit: HD73_1628, HD73_2027.
Step 2: (S)-2-Acetolactate <=> 3-Hydroxy-3-methyl-2-oxobutanoic acid (R05071, EC 1.1.1.86). Catalysed by ketol-acid reductoisomerase: HD73_1629, HD73_2028.
Step 3: 3-Hydroxy-3-methyl-2-oxobutanoic acid => (R)-2,3-Dihydroxy-3-methylbutanoate. (R)-2,3-Dihydroxy-3-methylbutanoate + NADP+ <=> 3-Hydroxy-3-methyl-2-oxobutanoic acid + NADPH + H+ (R04440, EC 1.1.1.86). Catalysed by ketol-acid reductoisomerase: HD73_1629, HD73_2028.
* Alternative to steps 2-3: (S)-2-Acetolactate => (R)-2,3-Dihydroxy-3-methylbutanoate. (R)-2,3-Dihydroxy-3-methylbutanoate + NADP+ <=> (S)-2-Acetolactate + NADPH + H+ (R04439, EC 1.1.1.86). Catalysed by ketol-acid reductoisomerase: HD73_1629, HD73_2028.
Step 4: (R)-2,3-Dihydroxy-3-methylbutanoate => 3-Methyl-2-oxobutanoic acid. (R)-2,3-Dihydroxy-3-methylbutanoate <=> 3-Methyl-2-oxobutanoic acid + H2O (R04441, EC 4.2.1.9). Catalysed by dihydroxy-acid dehydratase: HD73_2029.
Step 5: 3-Methyl-2-oxobutanoic acid <=> L-Valine. L-Valine + 2-Oxoglutarate <=> 3-Methyl-2-oxobutanoic acid + L-Glutamate (R01214, EC 2.6.1.42). Catalysed by branched-chain amino acid aminotransferase: HD73_1626, HD73_2025.
Step 6: New starting compound: 2-Oxobutanoate => (S)-2-Aceto-2-hydroxybutanoate. Pyruvate + 2-Oxobutanoate <=> (S)-2-Aceto-2-hydroxybutanoate + CO2 (R08648, EC 2.2.1.6). Catalysed by acetolactate synthase I/II/III large subunit: HD73_1000, HD73_1627, HD73_2026; acetolactate synthase I/III small subunit: HD73_1628, HD73_2027.
Step 7: (S)-2-Aceto-2-hydroxybutanoate <=> (R)-3-Hydroxy-3-methyl-2-oxopentanoate (R05069, EC 1.1.1.86). Catalysed by ketol-acid reductoisomerase: HD73_1629, HD73_2028.
Step 8: (R)-3-Hydroxy-3-methyl-2-oxopentanoate => (R)-2,3-Dihydroxy-3-methylpentanoate. (R)-2,3-Dihydroxy-3-methylpentanoate + NADP+ <=> (R)-3-Hydroxy-3-methyl-2-oxopentanoate + NADPH + H+ (R05068, EC 1.1.1.86). Catalysed by ketol-acid reductoisomerase: HD73_1629, HD73_2028.
Step 9: (R)-2,3-Dihydroxy-3-methylpentanoate => (S)-3-Methyl-2-oxopentanoic acid. (R)-2,3-Dihydroxy-3-methylpentanoate <=> (S)-3-Methyl-2-oxopentanoic acid + H2O (R05070, EC 4.2.1.9). Catalysed by dihydroxy-acid dehydratase: HD73_2029.
Step 10: (S)-3-Methyl-2-oxopentanoic acid <=> L-Isoleucine. L-Isoleucine + 2-Oxoglutarate <=> (S)-3-Methyl-2-oxopentanoic acid + L-Glutamate (R02199, EC 2.6.1.42). Catalysed by branched-chain amino acid aminotransferase: HD73_1626, HD73_2025.

## Citrate cycle, first carbon oxidation, oxaloacetate => 2-oxoglutarate (module M00010, complete in this genome)
Step 1: Oxaloacetate + Acetyl-CoA => Citrate. Citrate + CoA <=> Acetyl-CoA + H2O + Oxaloacetate (R00351, EC 2.3.3.1, 2.3.3.5). Catalysed by citrate synthase: HD73_2572, HD73_4889.
Step 2: Citrate => Isocitrate. Citrate <=> cis-Aconitate + H2O (R01325, EC 4.2.1.3). Catalysed by aconitate hydratase: HD73_3890. Then: Isocitrate <=> cis-Aconitate + H2O (R01900, EC 4.2.1.3). Catalysed by aconitate hydratase: HD73_3890. Alternatively: Citrate <=> Isocitrate (R01324, EC 4.2.1.3). Catalysed by aconitate hydratase: HD73_3890.
Step 3: Isocitrate => 2-Oxoglutarate. Isocitrate + NADP+ <=> Oxalosuccinate + NADPH + H+ (R01899, EC 1.1.1.42). Catalysed by isocitrate dehydrogenase: HD73_4888. Then: Oxalosuccinate <=> 2-Oxoglutarate + CO2 (R00268, EC 1.1.1.42). Catalysed by isocitrate dehydrogenase: HD73_4888. Alternatively: Isocitrate + NADP+ <=> 2-Oxoglutarate + CO2 + NADPH + H+ (R00267, EC 1.1.1.42). Catalysed by isocitrate dehydrogenase: HD73_4888.

## Ornithine biosynthesis, glutamate => ornithine (module M00028, complete in this genome)
Step 1: L-Glutamate => N-Acetyl-L-glutamate. Acetyl-CoA + L-Glutamate <=> CoA + N-Acetyl-L-glutamate (R00259, EC 2.3.1.1). Catalysed by amino-acid N-acetyltransferase: HD73_0964; glutamate N-acetyltransferase / amino-acid N-acetyltransferase: HD73_4433.
Step 2: N-Acetyl-L-glutamate => N-Acetyl-L-glutamate 5-phosphate. ATP + N-Acetyl-L-glutamate <=> ADP + N-Acetyl-L-glutamate 5-phosphate (R02649, EC 2.7.2.8). Catalysed by acetylglutamate kinase: HD73_4432.
Step 3: N-Acetyl-L-glutamate 5-phosphate => N-Acetyl-L-glutamate 5-semialdehyde. N-Acetyl-L-glutamate 5-semialdehyde + Orthophosphate + NADP+ <=> N-Acetyl-L-glutamate 5-phosphate + NADPH + H+ (R03443, EC 1.2.1.38). Catalysed by N-acetyl-gamma-glutamyl-phosphate reductase: HD73_4434.
Step 4: N-Acetyl-L-glutamate 5-semialdehyde => N-Acetylornithine. N-Acetylornithine + 2-Oxoglutarate <=> N-Acetyl-L-glutamate 5-semialdehyde + L-Glutamate (R02283, EC 2.6.1.11). Catalysed by acetylornithine/N-succinyldiaminopimelate aminotransferase: HD73_2955, HD73_4431.
Step 5: N-Acetylornithine => L-Ornithine. N-Acetylornithine + H2O <=> Acetate + L-Ornithine (R00669, EC 3.5.1.16). Catalysed by acetylornithine deacetylase: HD73_2537. Alternatively: N-Acetylornithine + L-Glutamate <=> L-Ornithine + N-Acetyl-L-glutamate (R02282, EC 2.3.1.35). Catalysed by glutamate N-acetyltransferase / amino-acid N-acetyltransferase: HD73_4433.

## Leucine biosynthesis, 2-oxoisovalerate => 2-oxoisocaproate (module M00432, complete in this genome)
Step 1: 3-Methyl-2-oxobutanoic acid + Acetyl-CoA => alpha-Isopropylmalate. alpha-Isopropylmalate + CoA <=> Acetyl-CoA + 3-Methyl-2-oxobutanoic acid + H2O (R01213, EC 2.3.3.13). Catalysed by 2-isopropylmalate synthase: HD73_1630.
Step 2: alpha-Isopropylmalate => (2R,3S)-3-Isopropylmalate. alpha-Isopropylmalate <=> 2-Isopropylmaleate + H2O (R03968, EC 4.2.1.33). Catalysed by 3-isopropylmalate/(R)-2-methylmalate dehydratase large subunit: HD73_1632; 3-isopropylmalate/(R)-2-methylmalate dehydratase small subunit: HD73_1633. Then: (2R,3S)-3-Isopropylmalate <=> 2-Isopropylmaleate + H2O (R04001, EC 4.2.1.33). Catalysed by 3-isopropylmalate/(R)-2-methylmalate dehydratase large subunit: HD73_1632; 3-isopropylmalate/(R)-2-methylmalate dehydratase small subunit: HD73_1633.
Step 3: (2R,3S)-3-Isopropylmalate => 4-Methyl-2-oxopentanoate. (2R,3S)-3-Isopropylmalate + NAD+ <=> (2S)-2-Isopropyl-3-oxosuccinate + NADH + H+ (R04426, EC 1.1.1.85). Catalysed by 3-isopropylmalate dehydrogenase: HD73_1631. Then: 4-Methyl-2-oxopentanoate + CO2 <=> (2S)-2-Isopropyl-3-oxosuccinate (R01652). Non-enzymatic.

## Isoleucine biosynthesis, pyruvate => 2-oxobutanoate (module M00535, partly present)
Step 1: Pyruvate => (R)-2-Methylmalate. Reaction R07399. No gene is listed for this step.
Step 2: (R)-2-Methylmalate => 2-Methylmaleate. (R)-2-Methylmalate <=> 2-Methylmaleate + H2O (R03896, EC 4.2.1.35). Catalysed by 3-isopropylmalate/(R)-2-methylmalate dehydratase large subunit: HD73_1632; 3-isopropylmalate/(R)-2-methylmalate dehydratase small subunit: HD73_1633.
Step 3: 2-Methylmaleate => D-erythro-3-Methylmalate. 2-Methylmaleate + H2O <=> D-erythro-3-Methylmalate (R03898, EC 4.2.1.35). Catalysed by 3-isopropylmalate/(R)-2-methylmalate dehydratase large subunit: HD73_1632; 3-isopropylmalate/(R)-2-methylmalate dehydratase small subunit: HD73_1633.
Step 4: D-erythro-3-Methylmalate => 2-Oxobutanoate. 2-Oxobutanoate + CO2 + NADH + H+ <=> D-erythro-3-Methylmalate + NAD+ (R00994, EC 1.1.1.85). Catalysed by 3-isopropylmalate dehydrogenase: HD73_1631.

## Further reactions
* L-Aspartate => 4-Phospho-L-aspartate. ATP + L-Aspartate <=> ADP + 4-Phospho-L-aspartate (R00480, EC 2.7.2.4). Catalysed by aspartate kinase: HD73_1997, HD73_4084.
* 4-Phospho-L-aspartate => L-Aspartate 4-semialdehyde. L-Aspartate 4-semialdehyde + Orthophosphate + NADP+ <=> 4-Phospho-L-aspartate + NADPH + H+ (R02291, EC 1.2.1.11). Catalysed by aspartate-semialdehyde dehydrogenase: HD73_2648, HD73_4085.
* Links 2-Oxoglutarate + L-Phenylalanine and L-Glutamate + Phenylpyruvate. L-Phenylalanine + 2-Oxoglutarate <=> Phenylpyruvate + L-Glutamate (R00694, EC 2.6.1.1). Catalysed by aspartate aminotransferase: HD73_1778.
* Links 2-Oxoglutarate + L-Tyrosine and L-Glutamate + 3-(4-Hydroxyphenyl)pyruvate. L-Tyrosine + 2-Oxoglutarate <=> 3-(4-Hydroxyphenyl)pyruvate + L-Glutamate (R00734, EC 2.6.1.1). Catalysed by aspartate aminotransferase: HD73_1778.
* 2-Oxoglutarate => Succinyl-CoA. 2 Reduced ferredoxin + Succinyl-CoA + CO2 + 2 H+ <=> 2 Oxidized ferredoxin + 2-Oxoglutarate + CoA (R01197, EC 1.2.7.11, 1.2.7.3). Catalysed by 2-oxoglutarate/2-oxoacid ferredoxin oxidoreductase subunit alpha: HD73_4060; 2-oxoglutarate/2-oxoacid ferredoxin oxidoreductase subunit beta: HD73_4059.
* 2-Oxoglutarate => Succinyl-CoA. 2-Oxoglutarate + CoA + NAD+ <=> Succinyl-CoA + CO2 + NADH + H+ (R08549, EC 1.2.1.105). Catalysed by 2-oxoglutarate dehydrogenase E1 component: HD73_1489; dihydrolipoyl dehydrogenase: HD73_3217, HD73_4253, HD73_4465; 2-oxoglutarate dehydrogenase E2 component (dihydrolipoamide succinyltransferase): HD73_1488.
* 2-Oxoadipate => Glutaryl-CoA. 2-Oxoadipate + CoA + NAD+ <=> Glutaryl-CoA + CO2 + NADH + H+ (R01933, EC 1.2.1.-). Catalysed by dihydrolipoyl dehydrogenase: HD73_3217, HD73_4253, HD73_4465; 2-oxoglutarate dehydrogenase E2 component (dihydrolipoamide succinyltransferase): HD73_1488.
* Pyruvate => Acetyl-CoA. Pyruvate + CoA + NAD+ <=> Acetyl-CoA + CO2 + NADH + H+ (R00209, EC 1.2.1.104). Catalysed by pyruvate dehydrogenase E1 component subunit alpha: HD73_4256; pyruvate dehydrogenase E1 component subunit beta: HD73_4255; dihydrolipoyl dehydrogenase: HD73_3217, HD73_4253, HD73_4465; pyruvate dehydrogenase E2 component (dihydrolipoyllysine-residue acetyltransferase): HD73_3216, HD73_4254.
* Pyruvate => Acetyl-CoA. 2 Reduced ferredoxin + Acetyl-CoA + CO2 + 2 H+ <=> 2 Oxidized ferredoxin + Pyruvate + CoA (R01196, EC 1.2.7.11). Catalysed by 2-oxoglutarate/2-oxoacid ferredoxin oxidoreductase subunit alpha: HD73_4060; 2-oxoglutarate/2-oxoacid ferredoxin oxidoreductase subunit beta: HD73_4059.
* (S)-2-Acetolactate => (R)-Acetoin. (S)-2-Acetolactate <=> (R)-Acetoin + CO2 (R02948, EC 4.1.1.5). Catalysed by acetolactate decarboxylase: HD73_1001.
* 3-Methyl-2-oxobutanoic acid => 2-Methylpropanoyl-CoA. 3-Methyl-2-oxobutanoic acid + CoA + NAD+ <=> 2-Methylpropanoyl-CoA + CO2 + NADH + H+ (R01210, EC 1.2.1.25). Catalysed by 2-oxoisovalerate dehydrogenase E1 component subunit alpha: HD73_4464; 2-oxoisovalerate dehydrogenase E1 component subunit beta: HD73_4463; dihydrolipoyl dehydrogenase: HD73_3217, HD73_4253, HD73_4465; 2-oxoisovalerate dehydrogenase E2 component (dihydrolipoyl transacylase): HD73_4462.
* 2-Oxobutanoate <=> (S)-2-Aminobutanoate. (S)-2-Aminobutanoate + 2-Oxoglutarate <=> 2-Oxobutanoate + L-Glutamate (R10991, EC 2.6.1.42). Catalysed by branched-chain amino acid aminotransferase: HD73_1626, HD73_2025.
* (S)-3-Methyl-2-oxopentanoic acid => (S)-2-Methylbutanoyl-CoA. (S)-3-Methyl-2-oxopentanoic acid + CoA + NAD+ <=> (S)-2-Methylbutanoyl-CoA + CO2 + NADH + H+ (R03171, EC 1.2.1.25). Catalysed by 2-oxoisovalerate dehydrogenase E1 component subunit alpha: HD73_4464; 2-oxoisovalerate dehydrogenase E1 component subunit beta: HD73_4463; dihydrolipoyl dehydrogenase: HD73_3217, HD73_4253, HD73_4465; 2-oxoisovalerate dehydrogenase E2 component (dihydrolipoyl transacylase): HD73_4462.
* Oxaloacetate <=> L-Aspartate. L-Aspartate + 2-Oxoglutarate <=> Oxaloacetate + L-Glutamate (R00355, EC 2.6.1.1). Catalysed by aspartate aminotransferase: HD73_1778.
* alpha-Isopropylmalate => (2R,3S)-3-Isopropylmalate. (2R,3S)-3-Isopropylmalate <=> alpha-Isopropylmalate (R10170, EC 4.2.1.33). Catalysed by 3-isopropylmalate/(R)-2-methylmalate dehydratase large subunit: HD73_1632; 3-isopropylmalate/(R)-2-methylmalate dehydratase small subunit: HD73_1633.
* (2R,3S)-3-Isopropylmalate => 4-Methyl-2-oxopentanoate. (2R,3S)-3-Isopropylmalate + NAD+ <=> 4-Methyl-2-oxopentanoate + CO2 + NADH + H+ (R10052, EC 1.1.1.85). Catalysed by 3-isopropylmalate dehydrogenase: HD73_1631.
* 4-Methyl-2-oxopentanoate <=> L-Leucine. L-Leucine + 2-Oxoglutarate <=> 4-Methyl-2-oxopentanoate + L-Glutamate (R01090, EC 2.6.1.42). Catalysed by branched-chain amino acid aminotransferase: HD73_1626, HD73_2025.
* 4-Methyl-2-oxopentanoate => 3-Methylbutanoyl-CoA. 4-Methyl-2-oxopentanoate + CoA + NAD+ <=> 3-Methylbutanoyl-CoA + CO2 + NADH + H+ (R01651, EC 1.2.1.25). Catalysed by 2-oxoisovalerate dehydrogenase E1 component subunit alpha: HD73_4464; 2-oxoisovalerate dehydrogenase E1 component subunit beta: HD73_4463; dihydrolipoyl dehydrogenase: HD73_3217, HD73_4253, HD73_4465; 2-oxoisovalerate dehydrogenase E2 component (dihydrolipoyl transacylase): HD73_4462.
* 2-(2'-Methylthio)ethylmalic acid <=> 3-(2'-Methylthio)ethylmalic acid (R08620, EC 4.2.1.170). Catalysed by 3-isopropylmalate/(R)-2-methylmalate dehydratase large subunit: HD73_1632.
* Links 2-Oxo-5-methylthiopentanoic acid and Homomethionine. 2-Oxo-5-methylthiopentanoic acid + L-Amino acid <=> Homomethionine + 2-Oxo acid (R08622, EC 2.6.1.-). Catalysed by branched-chain amino acid aminotransferase: HD73_1626, HD73_2025.
* 2-(3'-Methylthio)propylmalic acid <=> 3-(3'-Methylthio)propylmalic acid (R08624, EC 4.2.1.170). Catalysed by 3-isopropylmalate/(R)-2-methylmalate dehydratase large subunit: HD73_1632.
* Links 2-Oxo-6-methylthiohexanoic acid and Dihomomethionine. 2-Oxo-6-methylthiohexanoic acid + L-Amino acid <=> Dihomomethionine + 2-Oxo acid (R08626, EC 2.6.1.-). Catalysed by branched-chain amino acid aminotransferase: HD73_1626, HD73_2025.
* 2-(4'-Methylthio)butylmalic acid <=> 3-(4'-Methylthio)butylmalic acid (R08628, EC 4.2.1.170). Catalysed by 3-isopropylmalate/(R)-2-methylmalate dehydratase large subunit: HD73_1632.
* 2-(5'-Methylthio)pentylmalic acid <=> 3-(5'-Methylthio)pentylmalic acid (R08634, EC 4.2.1.170). Catalysed by 3-isopropylmalate/(R)-2-methylmalate dehydratase large subunit: HD73_1632.
* 2-(6'-Methylthio)hexylmalic acid <=> 3-(6'-Methylthio)hexylmalic acid (R08641, EC 4.2.1.170). Catalysed by 3-isopropylmalate/(R)-2-methylmalate dehydratase large subunit: HD73_1632.
* 2-(7'-Methylthio)heptylmalic acid <=> 3-(7'-Methylthio)heptylmalic acid (R08645, EC 4.2.1.170). Catalysed by 3-isopropylmalate/(R)-2-methylmalate dehydratase large subunit: HD73_1632.

## Modules complete in this genome
* Valine/isoleucine biosynthesis, pyruvate => valine / 2-oxobutanoate => isoleucine (M00019)
* Ornithine biosynthesis, glutamate => ornithine (M00028)
* Citrate cycle, first carbon oxidation, oxaloacetate => 2-oxoglutarate (M00010)
* Citrate cycle, second carbon oxidation, 2-oxoglutarate => oxaloacetate (M00011)
* Leucine biosynthesis, 2-oxoisovalerate => 2-oxoisocaproate (M00432)
* Pyruvate oxidation, pyruvate => acetyl-CoA (M00307)
